Arachidonic acid metabolism in Saccharomyces cerevisiae S288C
Subsystem of The Consensus Genome-Scale Metabolic Model of Yeast (hongzhonglu/digital_cell_course), a genome-scale metabolic model of Saccharomyces cerevisiae S288C. It holds 6 reactions and 1 gene.

1. leukotriene A4 hydrolase, EC 3.3.2.6
   H2O + leukotriene A4 <-> (5S,6S)-di-HETE  (cytoplasm)
   Genes: LAP2 [YNL045W]
   Evidence: PMID 11601994

2. leukotriene A4 hydrolase, EC 3.3.2.6
   H2O + leukotriene A4 <-> (5S,6S)-di-HETE  (nucleus)
   Genes: LAP2 [YNL045W]
   Evidence: PMID 11601994

3. leukotriene A4 hydrolase, EC 3.3.2.6
   H2O + leukotriene A4 <-> Delta(6)-trans,Delta(8)-cis-leukotriene B4  (cytoplasm)
   Genes: LAP2 [YNL045W]
   Evidence: PMID 11601994

4. leukotriene A4 hydrolase, EC 3.3.2.6
   H2O + leukotriene A4 <-> Delta(6)-trans,Delta(8)-cis-leukotriene B4  (nucleus)
   Genes: LAP2 [YNL045W]
   Evidence: PMID 11601994

5. leukotriene A4 hydrolase, EC 3.3.2.6
   H2O + leukotriene A4 <-> leukotriene B4  (cytoplasm)
   Genes: LAP2 [YNL045W]
   Evidence: PMID 11601994

6. leukotriene A4 hydrolase, EC 3.3.2.6
   H2O + leukotriene A4 <-> leukotriene B4  (nucleus)
   Genes: LAP2 [YNL045W]
   Evidence: PMID 11601994